KBase model GCF_000186345.1: Thiamine metabolism
Organism: Isosphaera pallida ATCC 43644
6 reactions and 5 genes.
The model file names no subsystems; reactions are grouped by the subsystem or pathway that their identifiers have in BiGG, VMH, KEGG or MetaCyc, so a group may be only a fragment of its pathway.

1. ATP:4-amino-5-hydroxymethyl-2-methylpyrimidine 5-phosphotransferase, EC 2.7.1.49
   ATP + Toxopyrimidine <-> ADP + H+ + 4-Amino-5-phosphomethyl-2-methylpyrimidine  (cytosol)
   Genes: ISOP_RS10890

2. ATP:4-amino-2-methyl-5-phosphomethylpyrimidine phosphotransferase, EC 2.7.4.7
   ATP + H+ + 4-Amino-5-phosphomethyl-2-methylpyrimidine <-> ADP + 4-Amino-2-methyl-5-diphosphomethylpyrimidine  (cytosol)
   Genes: ISOP_RS10890

3. 2-methyl-4-amino-5-hydroxymethylpyrimidine-diphosphate:4-methyl-5-(2-phosphoethyl)-thiazole 2-methyl-4-aminopyridine-5-methenyltransferase, EC 2.5.1.3
   4-Methyl-5--2-phosphoethyl-thiazole + 4-Amino-2-methyl-5-diphosphomethylpyrimidine <-> PPi + Thiamine phosphate  (cytosol)
   Genes: ISOP_RS15490

4. ATP:thiamin-phosphate phosphotransferase, EC 2.7.4.16
   ATP + H+ + Thiamine phosphate <-> ADP + TPP  (cytosol)
   Genes: ISOP_RS07695

5. glycine oxidase, EC 1.4.3.19
   Glycine -> 3 H+ + Iminoglycine  (cytosol)
   Genes: ISOP_RS15465

6. 1-Deoxy-D-xylulose-5-phosphate pyruvate-lyase (carboxylating), EC 2.2.1.7
   Pyruvate + H+ + Glyceraldehyde3-phosphate -> CO2 + 1-deoxy-D-xylulose5-phosphate  (cytosol)
   Genes: ISOP_RS09600

Genes: ISOP_RS15490, ISOP_RS10890, ISOP_RS15465, ISOP_RS09600, ISOP_RS07695